AGORA2 Staphylococcus aureus M0280: Pentose and glucuronate interconversions
Organism: Staphylococcus aureus M0280
3 reactions and 3 genes.

1. L-arabinitol:NADP oxidoreductase, EC 1.1.1.21
   L-arabinitol + NADP+ ⇌ L-arabinose + H+ + NADPH  (cytosol)
   Genes: UGO_RS17290 or UGO_RS09125
   MetaNetX MNXR757

2. L-ribulose-5-phosphate 3-epimerase, EC 5.1.3.22, 5.-.-.-
   L-Ribulose 5-phosphate ⇌ L-Xylulose 5-phosphate  (cytosol)
   Genes: 1158520.3.383_38.peg
   MetaNetX MNXR5347

3. UDPglucoseNAD+ oxidoreductase, EC 1.1.1.22
   H2O + 2 NAD+ + UDPglucose ⇌ 3 H+ + 2 NADH + UDP-D-glucuronate  (cytosol)
   MetaNetX MNXR70030

Genes: UGO_RS17290, UGO_RS09125, 1158520.3.383_38.peg